Pathway: Aminobenzoate degradation - Bacillus sp. BH072
KEGG pathway bacb00627
Organism: Bacillus sp. BH072 (Prokaryotes > Bacteria > Bacilli > Bacillus)
The steps and any description are KEGG's general ones. This genome's genes are matched to them by orthology.
Class: Metabolism > Xenobiotics biodegradation and metabolism

## Reactions
- Benzoyl phosphate => Benzoate. Benzoyl phosphate + H2O <=> Benzoate + Orthophosphate (R01421, EC 3.6.1.7). Catalysed by acylphosphatase: OY17_06560.
- 4-Hydroxy-3-methoxy-benzaldehyde => Vanillate. 4-Hydroxy-3-methoxy-benzaldehyde + NAD+ + H2O <=> Vanillate + NADH + H+ (R05699, EC 1.2.1.67). Catalysed by vanillin dehydrogenase: OY17_06420.
- Parathion => Paraoxon. Parathion + [Reduced NADPH---hemoprotein reductase] + Oxygen <=> Paraoxon + [Oxidized NADPH---hemoprotein reductase] + Sulfur + H2O (R05259, EC 1.14.14.1). Catalysed by cytochrome P450 / NADPH-cytochrome P450 reductase: OY17_06355, OY17_15415.
- Phenol => 4-Hydroxybenzoate. 4-Hydroxybenzoate <=> Phenol + CO2 (R01238, EC 4.1.1.61). Catalysed by vanillate/4-hydroxybenzoate decarboxylase subunit C: OY17_04555; flavin prenyltransferase: OY17_04550; vanillate/4-hydroxybenzoate decarboxylase subunit D: OY17_04560.
- 3-Hydroxy-5-oxohexanoate => 3-Hydroxy-5-oxohexanoyl-CoA. 3-Hydroxy-5-oxohexanoate + Acetyl-CoA <=> 3-Hydroxy-5-oxohexanoyl-CoA + Acetate (R07832, EC 2.8.3.8). Catalysed by acetate CoA/acetoacetate CoA-transferase alpha subunit: OY17_12905; acetate CoA/acetoacetate CoA-transferase beta subunit: OY17_12900.
